Biosynthesis of secondary metabolites - Skermanella mucosa (part 3 of 3)
KEGG pathway smuc01110
Organism: Skermanella mucosa (Prokaryotes > Bacteria > Alphaproteobacteria > Skermanella)
Derived from the reference map by orthology, which does not show that the pathway is active here.

[Further reactions]
N-Acetyl-L-glutamate 5-semialdehyde <=> N-Acetyl-L-glutamate 5-phosphate. N-Acetyl-L-glutamate 5-semialdehyde + Orthophosphate + NADP+ <=> N-Acetyl-L-glutamate 5-phosphate + NADPH + H+ (R03443, EC 1.2.1.38). Catalysed by N-acetyl-gamma-glutamyl-phosphate reductase: argC (JL100_025600).
L-Ornithine <=> Putrescine. L-Ornithine <=> Putrescine + CO2 (R00670, EC 4.1.1.17). Catalysed by ornithine decarboxylase: JL100_008530, JL100_011990, JL100_026230.
sn-Glycerol 3-phosphate <=> Glycerone phosphate. sn-Glycerol 3-phosphate + NAD+ <=> Glycerone phosphate + NADH + H+ (R00842, EC 1.1.1.94). Catalysed by glycerol-3-phosphate dehydrogenase (NAD(P)+): JL100_029355.
sn-Glycerol 3-phosphate <=> Glycerone phosphate. sn-Glycerol 3-phosphate + NADP+ <=> Glycerone phosphate + NADPH + H+ (R00844, EC 1.1.1.94). Catalysed by glycerol-3-phosphate dehydrogenase (NAD(P)+): JL100_029355.
sn-Glycerol 3-phosphate <=> 1-Acyl-sn-glycerol 3-phosphate. Acyl phosphate + sn-Glycerol 3-phosphate <=> 1-Acyl-sn-glycerol 3-phosphate + Orthophosphate (R12241, EC 2.3.1.275). Catalysed by acyl phosphate:glycerol-3-phosphate acyltransferase: plsY (JL100_013725).
D-Ribulose 5-phosphate <=> D-Xylulose 5-phosphate (R01529, EC 5.1.3.1). Catalysed by ribulose-phosphate 3-epimerase: rpe (JL100_025785), rpe (JL100_029405).
2-Polyprenyl-6-methoxyphenol <=> 2-Polyprenyl-6-methoxy-1,4-benzoquinone. 2-Polyprenyl-6-methoxyphenol + Oxygen <=> 2-Polyprenyl-6-methoxy-1,4-benzoquinone + H2O (R08773, EC 1.14.13.-). Catalysed by 2-octaprenyl-6-methoxyphenol hydroxylase: JL100_001335.
2-Polyprenyl-6-methoxy-1,4-benzoquinone <=> 2-Polyprenyl-3-methyl-6-methoxy-1,4-benzoquinone. 2-Polyprenyl-6-methoxy-1,4-benzoquinone + S-Adenosyl-L-methionine <=> 2-Polyprenyl-3-methyl-6-methoxy-1,4-benzoquinone + S-Adenosyl-L-homocysteine (R08774). Catalysed by demethylmenaquinone methyltransferase / 2-methoxy-6-polyprenyl-1,4-benzoquinol methylase: ubiE.
2-Polyprenyl-3-methyl-6-methoxy-1,4-benzoquinone <=> 2-Polyprenyl-3-methyl-5-hydroxy-6-methoxy-1,4-benzoquinone. 2-Polyprenyl-3-methyl-6-methoxy-1,4-benzoquinone + Reduced acceptor + Oxygen <=> 2-Polyprenyl-3-methyl-5-hydroxy-6-methoxy-1,4-benzoquinone + Acceptor + H2O (R08775, EC 1.14.13.-). Catalysed by 3-demethoxyubiquinol 3-hydroxylase: JL100_017660.
D-Fructose 6-phosphate <=> D-Fructose 1,6-bisphosphate. ATP + D-Fructose 6-phosphate <=> ADP + D-Fructose 1,6-bisphosphate (R00756, EC 2.7.1.11). Catalysed by 6-phosphofructokinase 2: JL100_022210; ATP-dependent phosphofructokinase / diphosphate-dependent phosphofructokinase: JL100_020570.
D-Fructose 1,6-bisphosphate <=> Glycerone phosphate + D-Glyceraldehyde 3-phosphate (R01068, EC 4.1.2.13). Catalysed by fructose-bisphosphate aldolase, class II: fba (JL100_025810); fructose-bisphosphate aldolase, class I: JL100_020840.
D-Glyceraldehyde 3-phosphate <=> Glycerone phosphate (R01015, EC 5.3.1.1). Catalysed by triosephosphate isomerase (TIM): tpiA (JL100_012300).
D-Glyceraldehyde 3-phosphate <=> 3-Phospho-D-glyceroyl phosphate. D-Glyceraldehyde 3-phosphate + Orthophosphate + NAD+ <=> 3-Phospho-D-glyceroyl phosphate + NADH + H+ (R01061, EC 1.2.1.12). Catalysed by glyceraldehyde 3-phosphate dehydrogenase (phosphorylating): gap (JL100_010715).
D-Glyceraldehyde 3-phosphate + D-Fructose 6-phosphate <=> D-Erythrose 4-phosphate + D-Xylulose 5-phosphate. D-Fructose 6-phosphate + D-Glyceraldehyde 3-phosphate <=> D-Erythrose 4-phosphate + D-Xylulose 5-phosphate (R01067, EC 2.2.1.1). Catalysed by transketolase: tkt (JL100_010720), tkt (JL100_025805), tkt (JL100_031520), JL100_031550, JL100_031555.
D-Glyceraldehyde 3-phosphate + Sedoheptulose 7-phosphate <=> D-Xylulose 5-phosphate + D-Ribose 5-phosphate. Sedoheptulose 7-phosphate + D-Glyceraldehyde 3-phosphate <=> D-Ribose 5-phosphate + D-Xylulose 5-phosphate (R01641, EC 2.2.1.1). Catalysed by transketolase: tkt, JL100_031550, JL100_031555.
D-Ribose 5-phosphate <=> 5-Phospho-alpha-D-ribose 1-diphosphate. ATP + D-Ribose 5-phosphate <=> AMP + 5-Phospho-alpha-D-ribose 1-diphosphate (R01049, EC 2.7.6.1). Catalysed by ribose-phosphate pyrophosphokinase: JL100_004455.
D-Ribose 5-phosphate <=> D-Ribulose 5-phosphate (R01056, EC 5.3.1.6). Catalysed by ribose 5-phosphate isomerase B: rpiB (JL100_025650), rpiB (JL100_031765).
D-Glyceraldehyde 3-phosphate + Sedoheptulose 7-phosphate <=> D-Erythrose 4-phosphate + D-Fructose 6-phosphate. Sedoheptulose 7-phosphate + D-Glyceraldehyde 3-phosphate <=> D-Erythrose 4-phosphate + D-Fructose 6-phosphate (R08575, EC 2.2.1.2). Catalysed by transaldolase: fsa (JL100_025355).
D-Fructose 6-phosphate <=> D-Fructose 1,6-bisphosphate. D-Fructose 1,6-bisphosphate + H2O <=> D-Fructose 6-phosphate + Orthophosphate (R00762, EC 3.1.3.11). Catalysed by fructose-1,6-bisphosphatase I: JL100_025795; fructose-1,6-bisphosphatase II / sedoheptulose-1,7-bisphosphatase: glpX (JL100_010040).
D-Fructose 6-phosphate <=> D-Fructose 1,6-bisphosphate. Diphosphate + D-Fructose 6-phosphate <=> Orthophosphate + D-Fructose 1,6-bisphosphate (R00764, EC 2.7.1.90). Catalysed by ATP-dependent phosphofructokinase / diphosphate-dependent phosphofructokinase: JL100_020570.
2-Oxoadipate <=> Glutaryl-CoA. 2-Oxoadipate + CoA + NAD+ <=> Glutaryl-CoA + CO2 + NADH + H+ (R01933, EC 1.2.1.-). Catalysed by dihydrolipoyl dehydrogenase: lpdA; 2-oxoglutarate dehydrogenase E2 component (dihydrolipoamide succinyltransferase): odhB.
Glutaryl-CoA <=> Crotonoyl-CoA. Glutaryl-CoA + Electron-transferring flavoprotein <=> Crotonoyl-CoA + Reduced electron-transferring flavoprotein + CO2 (R02488, EC 1.3.8.6). Catalysed by glutaryl-CoA dehydrogenase: JL100_009140, JL100_025665.
Indole <=> L-Tryptophan. L-Serine + Indole <=> L-Tryptophan + H2O (R00674, EC 4.2.1.20). Catalysed by tryptophan synthase alpha chain: trpA; tryptophan synthase beta chain: trpB.
L-Arginine <=> Urea + L-Ornithine. L-Arginine + H2O <=> L-Ornithine + Urea (R00551, EC 3.5.3.1). Catalysed by arginase: rocF (JL100_033370).
Urea <=> Urea-1-carboxylate. ATP + Urea + HCO3- <=> ADP + Orthophosphate + Urea-1-carboxylate (R00774, EC 6.3.4.6). Catalysed by urea/guanidine carboxylase: uca (JL100_022495).
Urea-1-carboxylate <=> CO2. Urea-1-carboxylate + H2O <=> 2 CO2 + 2 Ammonia (R00005, EC 3.5.1.54). Catalysed by allophanate hydrolase: atzF (JL100_022500), atzF (JL100_024780).
Agmatine <=> N-Carbamoylputrescine. Agmatine + H2O <=> N-Carbamoylputrescine + Ammonia (R01416, EC 3.5.3.12). Catalysed by agmatine deiminase: aguA (JL100_020935).
Propanoyl-CoA <=> (S)-Methylmalonyl-CoA. ATP + Propanoyl-CoA + HCO3- <=> ADP + Orthophosphate + (S)-Methylmalonyl-CoA (R01859, EC 6.4.1.3). Catalysed by propionyl-CoA carboxylase alpha subunit: JL100_011455; propionyl-CoA carboxylase beta subunit: JL100_011450.
Prephenate <=> 3-(4-Hydroxyphenyl)pyruvate. Prephenate + NAD+ <=> 3-(4-Hydroxyphenyl)pyruvate + CO2 + NADH + H+ (R01728, EC 1.3.1.12). Catalysed by cyclohexadieny/prephenate dehydrogenase: JL100_016750.
Isocitrate <=> Oxalosuccinate. Isocitrate + NADP+ <=> Oxalosuccinate + NADPH + H+ (R01899, EC 1.1.1.42). Catalysed by isocitrate dehydrogenase: JL100_024305.
Oxalosuccinate <=> 2-Oxoglutarate. Oxalosuccinate <=> 2-Oxoglutarate + CO2 (R00268, EC 1.1.1.42). Catalysed by isocitrate dehydrogenase: JL100_024305.
(S)-Malate <=> Fumarate. (S)-Malate <=> Fumarate + H2O (R01082, EC 4.2.1.2). Catalysed by fumarate hydratase, class I: JL100_035235; fumarate hydratase, class II: fumC (JL100_020630).
D-Glucose 1-phosphate <=> alpha-D-Glucose 6-phosphate (R00959, EC 5.4.2.2). Catalysed by phosphoglucomutase: JL100_021535.
alpha-D-Glucose 6-phosphate <=> beta-D-Glucose 6-phosphate (R02739, EC 5.3.1.9). Catalysed by glucose-6-phosphate isomerase: pgi (JL100_005765).
beta-D-Glucose 6-phosphate <=> D-Glucono-1,5-lactone 6-phosphate. beta-D-Glucose 6-phosphate + NADP+ <=> D-Glucono-1,5-lactone 6-phosphate + NADPH + H+ (R02736, EC 1.1.1.363, 1.1.1.49). Catalysed by glucose-6-phosphate 1-dehydrogenase: zwf (JL100_010925).
D-Glucono-1,5-lactone 6-phosphate <=> 6-Phospho-D-gluconate. D-Glucono-1,5-lactone 6-phosphate + H2O <=> 6-Phospho-D-gluconate (R02035, EC 3.1.1.31). Catalysed by 6-phosphogluconolactonase: JL100_035320.
beta-D-Glucose 6-phosphate <=> D-Glucono-1,5-lactone 6-phosphate. beta-D-Glucose 6-phosphate + NAD+ <=> D-Glucono-1,5-lactone 6-phosphate + NADH + H+ (R10907, EC 1.1.1.363). Catalysed by glucose-6-phosphate 1-dehydrogenase: zwf.
alpha-D-Glucose 6-phosphate <=> beta-D-Fructose 6-phosphate (R02740, EC 5.3.1.9). Catalysed by glucose-6-phosphate isomerase: pgi.
alpha-D-Glucose 6-phosphate <=> D-Fructose 6-phosphate (R13199, EC 5.3.1.9). Catalysed by glucose-6-phosphate isomerase: pgi.
D-Glucose 1-phosphate <=> D-Glucose 6-phosphate (R08639, EC 5.4.2.2). Catalysed by phosphoglucomutase: JL100_021535.
D-Glucose 6-phosphate <=> D-Glucose. ATP + D-Glucose <=> ADP + D-Glucose 6-phosphate (R00299, EC 2.7.1.2). Catalysed by glucokinase: JL100_022685.
D-Glucose <=> D-Glucono-1,5-lactone. D-Glucose + Quinone <=> D-Glucono-1,5-lactone + Hydroquinone (R00305, EC 1.1.5.9). Catalysed by glucose dehydrogenase: JL100_033440.
D-Glucono-1,5-lactone <=> D-Gluconic acid. D-Glucono-1,5-lactone + H2O <=> D-Gluconic acid (R01519, EC 3.1.1.17). Catalysed by gluconolactonase: JL100_007100, JL100_013825.
D-Glucose <=> D-Glucono-1,5-lactone. D-Glucose + Ubiquinone <=> D-Glucono-1,5-lactone + Ubiquinol (R06620, EC 1.1.5.2). Catalysed by quinoprotein glucose dehydrogenase: JL100_026960.
D-Glucose 6-phosphate <=> D-Fructose 6-phosphate (R00771, EC 5.3.1.9). Catalysed by glucose-6-phosphate isomerase: pgi.
D-Glucose 6-phosphate <=> 1D-myo-Inositol 3-phosphate (R07324, EC 5.5.1.4). Catalysed by myo-inositol-1-phosphate synthase: JL100_004715, JL100_017380.
1D-myo-Inositol 3-phosphate <=> myo-Inositol. 1D-myo-Inositol 3-phosphate + H2O <=> myo-Inositol + Orthophosphate (R01187, EC 3.1.3.25). Catalysed by myo-inositol-1(or 4)-monophosphatase: JL100_020365, JL100_022915.
myo-Inositol <=> 2,4,6/3,5-Pentahydroxycyclohexanone. myo-Inositol + NAD+ <=> 2,4,6/3,5-Pentahydroxycyclohexanone + NADH + H+ (R01183, EC 1.1.1.18). Catalysed by myo-inositol 2-dehydrogenase / D-chiro-inositol 1-dehydrogenase: iolG (JL100_016125).
Starch <=> D-Glucose 1-phosphate. Starch + Orthophosphate <=> Amylose + D-Glucose 1-phosphate (R02111, EC 2.4.1.1). Catalysed by glycogen phosphorylase: JL100_009635, glgP (JL100_013630), JL100_022220; 4-alpha-glucanotransferase: malQ (JL100_011795).
Starch <=> Maltose + Dextrin. Starch <=> Dextrin + Maltose (R02112, EC 3.2.1.1). Catalysed by maltose alpha-D-glucosyltransferase / alpha-amylase: treS (JL100_011760).
Maltodextrin <=> Maltose. Maltodextrin + H2O <=> Maltose (R11262, EC 3.2.1.1). Catalysed by maltose alpha-D-glucosyltransferase / alpha-amylase: treS.
1-Hydroxy-1,2-dihydrolycopene <=> 3,4-Dihydroanhydrorhodovibrin. 1-Hydroxy-1,2-dihydrolycopene + S-Adenosyl-L-methionine <=> 3,4-Dihydroanhydrorhodovibrin + S-Adenosyl-L-homocysteine (R07527, EC 2.1.1.210). Catalysed by demethylspheroidene O-methyltransferase: JL100_008910.
3,4-Dihydroanhydrorhodovibrin <=> 3',4'-Dihydrorhodovibrin. 3,4-Dihydroanhydrorhodovibrin + H2O <=> 3',4'-Dihydrorhodovibrin (R07528, EC 4.2.1.131). Catalysed by carotenoid 1,2-hydratase: JL100_008895.
3',4'-Dihydrorhodovibrin <=> 3,4,3',4'-Tetrahydrospirilloxanthin. 3',4'-Dihydrorhodovibrin + S-Adenosyl-L-methionine <=> 3,4,3',4'-Tetrahydrospirilloxanthin + S-Adenosyl-L-homocysteine (R07529, EC 2.1.1.210). Catalysed by demethylspheroidene O-methyltransferase: JL100_008910.
L-Homoserine <=> O-Succinyl-L-homoserine. Succinyl-CoA + L-Homoserine <=> CoA + O-Succinyl-L-homoserine (R01777, EC 2.3.1.46). Catalysed by homoserine O-acetyltransferase/O-succinyltransferase: JL100_012575, JL100_016765, JL100_030805.
O-Succinyl-L-homoserine <=> Succinate + L-Cystathionine. O-Succinyl-L-homoserine + L-Cysteine <=> L-Cystathionine + Succinate (R03260, EC 2.5.1.48). Catalysed by cystathionine gamma-synthase: JL100_013640.
Succinate <=> Succinyl-CoA. ATP + Succinate + CoA <=> ADP + Orthophosphate + Succinyl-CoA (R00405, EC 6.2.1.5). Catalysed by succinyl-CoA synthetase alpha subunit: sucD (JL100_025410), sucD (JL100_034930); succinyl-CoA synthetase beta subunit: sucC (JL100_025415), sucC (JL100_034925).
Succinate <=> Fumarate. Quinone + Succinate <=> Hydroquinone + Fumarate (R02164, EC 1.3.5.1). Catalysed by succinate dehydrogenase flavoprotein subunit: sdhA (JL100_011205); succinate dehydrogenase iron-sulfur subunit: JL100_011200; succinate dehydrogenase cytochrome b subunit: sdhC (JL100_011215); succinate dehydrogenase membrane anchor subunit: sdhD (JL100_011210).
L-Threonine <=> Glycine. L-Threonine <=> Glycine + Acetaldehyde (R00751, EC 4.1.2.48). Catalysed by threonine aldolase: JL100_019150.
L-Threonine <=> 2-Oxobutanoate. L-Threonine <=> 2-Oxobutanoate + Ammonia (R00996, EC 4.3.1.19). Catalysed by threonine dehydratase: JL100_008515, JL100_011560, ilvA.
Chlorobactene <=> Hydroxychlorobactene. Chlorobactene + H2O <=> Hydroxychlorobactene (R07543, EC 4.2.1.131). Catalysed by carotenoid 1,2-hydratase: JL100_008895.
beta-Citronellol <=> (R)-(+)-Citronellal. beta-Citronellol + NAD+ <=> (R)-(+)-Citronellal + NADH + H+ (R10125, EC 1.1.1.-). Catalysed by citronellol/citronellal dehydrogenase: JL100_000070.
Penicillin <=> 6-Aminopenicillanate. Penicillin + H2O <=> Carboxylate + 6-Aminopenicillanate (R02170, EC 3.5.1.11). Catalysed by penicillin G amidase: JL100_008520, JL100_012760.
Penicillin <=> Penicilloic acid. Penicillin + H2O <=> Penicilloic acid (R06363, EC 3.5.2.6). Catalysed by beta-lactamase class A: bla (JL100_002915).
Fe-coproporphyrin III <=> Coproporphyrin III. Fe-coproporphyrin III + 2 H+ <=> Coproporphyrin III + Fe2+ (R11329, EC 4.99.1.9). Catalysed by protoporphyrin/coproporphyrin ferrochelatase: hemH.
Aminofructose 6-phosphate <=> Iminoerythrose 4-phosphate. Aminofructose 6-phosphate + D-Ribose 5-phosphate <=> Iminoerythrose 4-phosphate + Sedoheptulose 7-phosphate (R06590, EC 2.2.1.1). Catalysed by transketolase: tkt, JL100_031550, JL100_031555.
4,4'-Diaponeurosporene <=> 4,4'-Diaponeurosporenic acid. 4,4'-Diaponeurosporene + 3 Reduced acceptor + 3 Oxygen <=> 4,4'-Diaponeurosporenic acid + 3 Acceptor + 4 H2O (R07654). Catalysed by diapolycopene oxygenase: crtI (JL100_001155).
4,4'-Diapolycopene <=> 4,4'-Diapolycopenedial. 4,4'-Diapolycopene + 4 Reduced acceptor + 4 Oxygen <=> 4,4'-Diapolycopenedial + 4 Acceptor + 6 H2O (R09671, EC 1.14.99.44). Catalysed by diapolycopene oxygenase: crtI.
AMP <=> ADP. ATP + AMP <=> 2 ADP (R00127, EC 2.7.4.3). Catalysed by adenylate kinase: JL100_006165.
IMP <=> 1-(5'-Phosphoribosyl)-5-formamido-4-imidazolecarboxamide. IMP + H2O <=> 1-(5'-Phosphoribosyl)-5-formamido-4-imidazolecarboxamide (R01127, EC 3.5.4.10). Catalysed by phosphoribosylaminoimidazolecarboxamide formyltransferase / IMP cyclohydrolase: purH (JL100_029415).
IMP <=> Xanthosine 5'-phosphate. IMP + NAD+ + H2O <=> Xanthosine 5'-phosphate + NADH + H+ (R01130, EC 1.1.1.205). Catalysed by IMP dehydrogenase: guaB (JL100_013175).
Xanthosine 5'-phosphate <=> Xanthine. Xanthosine 5'-phosphate + Diphosphate <=> Xanthine + 5-Phospho-alpha-D-ribose 1-diphosphate (R02142, EC 2.4.2.22). Catalysed by xanthine phosphoribosyltransferase: gpt (JL100_001490).
Xanthosine 5'-phosphate <=> Xanthosine. Xanthosine 5'-phosphate + H2O <=> Xanthosine + Orthophosphate (R02719, EC 3.1.3.5). Catalysed by 5'-nucleotidase: JL100_015235; 5'/3'-nucleotidase: surE (JL100_016860), surE (JL100_017815), JL100_030520; 5'-nucleotidase / UDP-sugar diphosphatase: JL100_023415.
Xanthosine <=> Xanthine. Xanthosine + Orthophosphate <=> Xanthine + alpha-D-Ribose 1-phosphate (R02297, EC 2.4.2.1). Catalysed by purine-nucleoside phosphorylase: JL100_002230.
L-Asparagine <=> L-Aspartate. L-Asparagine + H2O <=> L-Aspartate + Ammonia (R00485, EC 3.5.1.1). Catalysed by L-asparaginase: JL100_018600; L-asparaginase / beta-aspartyl-peptidase: JL100_030190.
Sulfate <=> Adenylyl sulfate. ATP + Sulfate <=> Diphosphate + Adenylyl sulfate (R00529, EC 2.7.7.4). Catalysed by bifunctional enzyme CysN/CysC: cysC (JL100_027010), cysC (JL100_033555); sulfate adenylyltransferase subunit 2: cysD (JL100_027005), cysD (JL100_033550).
L-Asparagine <=> L-Aspartate. ATP + L-Aspartate + L-Glutamine + H2O <=> AMP + Diphosphate + L-Asparagine + L-Glutamate (R00578, EC 6.3.5.4). Catalysed by asparagine synthase (glutamine-hydrolysing): asnB (JL100_003155), JL100_003495.
N-Acetylornithine <=> L-Ornithine. N-Acetylornithine + H2O <=> Acetate + L-Ornithine (R00669, EC 3.5.1.16). Catalysed by acetylornithine deacetylase: JL100_010090.
(S)-Lactate <=> Pyruvate. (S)-Lactate + NAD+ <=> Pyruvate + NADH + H+ (R00703, EC 1.1.1.27). Catalysed by L-lactate dehydrogenase: JL100_003690.
Ethanol <=> Acetaldehyde. Ethanol + NAD+ <=> Acetaldehyde + NADH + H+ (R00754, EC 1.1.1.1). Catalysed by S-(hydroxymethyl)glutathione dehydrogenase / alcohol dehydrogenase: JL100_021400; alcohol dehydrogenase, propanol-preferring: JL100_028060; alcohol / (R,R)-butanediol / aldehyde dehydrogenase: JL100_034850.
5-Phosphoribosylamine <=> 5-Phospho-alpha-D-ribose 1-diphosphate. 5-Phosphoribosylamine + Diphosphate + L-Glutamate <=> L-Glutamine + 5-Phospho-alpha-D-ribose 1-diphosphate + H2O (R01072, EC 2.4.2.14). Catalysed by amidophosphoribosyltransferase: purF (JL100_007450).
L-Leucine <=> 4-Methyl-2-oxopentanoate. L-Leucine + H2O + NAD+ <=> 4-Methyl-2-oxopentanoate + Ammonia + NADH + H+ (R01088, EC 1.4.1.9). Catalysed by leucine dehydrogenase: JL100_019385.
L-Leucine <=> 4-Methyl-2-oxopentanoate. L-Leucine + 2-Oxoglutarate <=> 4-Methyl-2-oxopentanoate + L-Glutamate (R01090, EC 2.6.1.42). Catalysed by branched-chain amino acid aminotransferase: JL100_004550, JL100_017445, JL100_026600, JL100_036060.
Butanoyl-CoA <=> Crotonoyl-CoA. Butanoyl-CoA + FAD <=> FADH2 + Crotonoyl-CoA (R01175, EC 1.3.8.1, 1.3.8.7). Catalysed by butyryl-CoA dehydrogenase: JL100_001220; acyl-CoA dehydrogenase: JL100_012705, JL100_014775, JL100_017800, JL100_019115.
Phenyllactate <=> Phenylpyruvate. Phenyllactate + NAD+ <=> Phenylpyruvate + NADH + H+ (R01370, EC 1.1.1.237). Catalysed by hydroxycarboxylate dehydrogenase B: JL100_002470.
Phenyllactate <=> Phenylpyruvate. Phenyllactate + NADP+ <=> Phenylpyruvate + NADPH + H+ (R01371, EC 1.1.1.237). Catalysed by hydroxycarboxylate dehydrogenase B: JL100_002470.
alpha-D-Glucose <=> beta-D-Glucose (R01602, EC 5.1.3.3). Catalysed by aldose 1-epimerase: JL100_011680, JL100_017255.
beta-D-Glucose <=> beta-D-Glucose 6-phosphate. ATP + beta-D-Glucose <=> ADP + beta-D-Glucose 6-phosphate (R01600, EC 2.7.1.2). Catalysed by glucokinase: JL100_022685.
Apo-[acyl-carrier protein] <=> Acyl-carrier protein. CoA + Apo-[acyl-carrier protein] <=> Adenosine 3',5'-bisphosphate + Acyl-carrier protein (R01625, EC 2.7.8.7). Catalysed by holo-[acyl-carrier protein] synthase: acpS (JL100_011620).
alpha-D-Glucose <=> alpha-D-Glucose 6-phosphate. ATP + alpha-D-Glucose <=> ADP + alpha-D-Glucose 6-phosphate (R01786, EC 2.7.1.2). Catalysed by glucokinase: JL100_022685.
N-Acetylornithine <=> N-Acetyl-L-glutamate 5-semialdehyde. N-Acetylornithine + 2-Oxoglutarate <=> N-Acetyl-L-glutamate 5-semialdehyde + L-Glutamate (R02283, EC 2.6.1.11). Catalysed by acetylornithine/N-succinyldiaminopimelate aminotransferase: JL100_023500.
Prunasin <=> Mandelonitrile. Prunasin + H2O <=> Mandelonitrile + D-Glucose (R02558, EC 3.2.1.21). Catalysed by beta-glucosidase: JL100_016575, JL100_035350.
(R,R)-Butane-2,3-diol <=> (R)-Acetoin. (R,R)-Butane-2,3-diol + NAD+ <=> (R)-Acetoin + NADH + H+ (R02946, EC 1.1.1.4). Catalysed by meso-butanediol dehydrogenase / (S,S)-butanediol dehydrogenase / diacetyl reductase: JL100_021735; alcohol / (R,R)-butanediol / aldehyde dehydrogenase: JL100_034850.
Prunasin <=> Amygdalin. Prunasin + D-Glucose <=> Amygdalin + H2O (R02985, EC 3.2.1.21). Catalysed by beta-glucosidase: JL100_016575, JL100_035350.
(S)-3-Hydroxybutanoyl-CoA <=> Crotonoyl-CoA. (S)-3-Hydroxybutanoyl-CoA <=> Crotonoyl-CoA + H2O (R03026, EC 4.2.1.17). Catalysed by enoyl-CoA hydratase: JL100_029870.
(S)-2-Methylbutanoyl-CoA <=> 2-Methylbut-2-enoyl-CoA. (S)-2-Methylbutanoyl-CoA + Acceptor <=> 2-Methylbut-2-enoyl-CoA + Reduced acceptor (R03172, EC 1.3.8.1, 1.3.8.7). Catalysed by butyryl-CoA dehydrogenase: JL100_001220; acyl-CoA dehydrogenase: JL100_012705, JL100_014775, JL100_017800, JL100_019115.
(R)-3-(4-Hydroxyphenyl)lactate <=> 3-(4-Hydroxyphenyl)pyruvate. (R)-3-(4-Hydroxyphenyl)lactate + NAD+ <=> 3-(4-Hydroxyphenyl)pyruvate + NADH + H+ (R03337, EC 1.1.1.237). Catalysed by hydroxycarboxylate dehydrogenase B: JL100_002470.
(R)-3-(4-Hydroxyphenyl)lactate <=> 3-(4-Hydroxyphenyl)pyruvate. (R)-3-(4-Hydroxyphenyl)lactate + NADP+ <=> 3-(4-Hydroxyphenyl)pyruvate + NADPH + H+ (R03339, EC 1.1.1.237). Catalysed by hydroxycarboxylate dehydrogenase B: JL100_002470.
(S,S)-Butane-2,3-diol <=> (S)-Acetoin. (S,S)-Butane-2,3-diol + NAD+ <=> (S)-Acetoin + NADH + H+ (R03707, EC 1.1.1.76). Catalysed by meso-butanediol dehydrogenase / (S,S)-butanediol dehydrogenase / diacetyl reductase: JL100_021735; meso-butanediol dehydrogenase / (S,S)-butanediol dehydrogenase / diacetyl reductase: JL100_016015.
5-Phosphoribosylamine <=> 5'-Phosphoribosylglycinamide. ATP + 5-Phosphoribosylamine + Glycine <=> ADP + Orthophosphate + 5'-Phosphoribosylglycinamide (R04144, EC 6.3.4.13). Catalysed by phosphoribosylamine---glycine ligase: purD (JL100_008065).
5'-Phosphoribosylglycinamide <=> 5'-Phosphoribosyl-N-formylglycinamide. 10-Formyltetrahydrofolate + 5'-Phosphoribosylglycinamide <=> Tetrahydrofolate + 5'-Phosphoribosyl-N-formylglycinamide (R04325, EC 2.1.2.2). Catalysed by phosphoribosylglycinamide formyltransferase 1: purN (JL100_007560).
5'-Phosphoribosyl-N-formylglycinamide <=> 2-(Formamido)-N1-(5'-phosphoribosyl)acetamidine. ATP + 5'-Phosphoribosyl-N-formylglycinamide + L-Glutamine + H2O <=> ADP + Orthophosphate + 2-(Formamido)-N1-(5'-phosphoribosyl)acetamidine + L-Glutamate (R04463, EC 6.3.5.3). Catalysed by phosphoribosylformylglycinamidine synthase subunit PurS: purS (JL100_012835); phosphoribosylformylglycinamidine synthase subunit PurQ / glutaminase: purQ; phosphoribosylformylglycinamidine synthase subunit PurL: purL (JL100_012880).
2-(Formamido)-N1-(5'-phosphoribosyl)acetamidine <=> Aminoimidazole ribotide. ATP + 2-(Formamido)-N1-(5'-phosphoribosyl)acetamidine <=> ADP + Orthophosphate + Aminoimidazole ribotide (R04208, EC 6.3.3.1). Catalysed by phosphoribosylformylglycinamidine cyclo-ligase: purM (JL100_007555).
Aminoimidazole ribotide <=> 5-Carboxyamino-1-(5-phospho-D-ribosyl)imidazole. ATP + Aminoimidazole ribotide + HCO3- <=> ADP + Orthophosphate + 5-Carboxyamino-1-(5-phospho-D-ribosyl)imidazole (R07404, EC 6.3.4.18). Catalysed by 5-(carboxyamino)imidazole ribonucleotide synthase: JL100_020555.
5-Carboxyamino-1-(5-phospho-D-ribosyl)imidazole <=> 1-(5-Phospho-D-ribosyl)-5-amino-4-imidazolecarboxylate (R07405, EC 5.4.99.18). Catalysed by 5-(carboxyamino)imidazole ribonucleotide mutase: purE (JL100_020560).
1-(5-Phospho-D-ribosyl)-5-amino-4-imidazolecarboxylate <=> 1-(5'-Phosphoribosyl)-5-amino-4-(N-succinocarboxamide)-imidazole. ATP + 1-(5-Phospho-D-ribosyl)-5-amino-4-imidazolecarboxylate + L-Aspartate <=> ADP + Orthophosphate + 1-(5'-Phosphoribosyl)-5-amino-4-(N-succinocarboxamide)-imidazole (R04591, EC 6.3.2.6). Catalysed by phosphoribosylaminoimidazole-succinocarboxamide synthase: JL100_012830, JL100_014255.
1-(5'-Phosphoribosyl)-5-amino-4-(N-succinocarboxamide)-imidazole <=> 1-(5'-Phosphoribosyl)-5-amino-4-imidazolecarboxamide. 1-(5'-Phosphoribosyl)-5-amino-4-(N-succinocarboxamide)-imidazole <=> Fumarate + 1-(5'-Phosphoribosyl)-5-amino-4-imidazolecarboxamide (R04559, EC 4.3.2.2). Catalysed by adenylosuccinate lyase: purB (JL100_012815).
1-(5'-Phosphoribosyl)-5-amino-4-imidazolecarboxamide <=> 1-(5'-Phosphoribosyl)-5-formamido-4-imidazolecarboxamide. 10-Formyltetrahydrofolate + 1-(5'-Phosphoribosyl)-5-amino-4-imidazolecarboxamide <=> Tetrahydrofolate + 1-(5'-Phosphoribosyl)-5-formamido-4-imidazolecarboxamide (R04560, EC 2.1.2.3). Catalysed by phosphoribosylaminoimidazolecarboxamide formyltransferase / IMP cyclohydrolase: purH.
(2S,3S)-3-Hydroxy-2-methylbutanoyl-CoA <=> 2-Methylbut-2-enoyl-CoA. (2S,3S)-3-Hydroxy-2-methylbutanoyl-CoA <=> 2-Methylbut-2-enoyl-CoA + H2O (R04204, EC 4.2.1.17). Catalysed by enoyl-CoA hydratase: JL100_029870.
2-Octaprenyl-6-methoxy-1,4-benzoquinone <=> 2-Octaprenyl-3-methyl-6-methoxy-1,4-benzoquinone. 2-Octaprenyl-6-methoxy-1,4-benzoquinone + S-Adenosyl-L-methionine <=> 2-Octaprenyl-3-methyl-6-methoxy-1,4-benzoquinone + S-Adenosyl-L-homocysteine (R04990). Catalysed by demethylmenaquinone methyltransferase / 2-methoxy-6-polyprenyl-1,4-benzoquinol methylase: ubiE.
Ethanol <=> Acetaldehyde. Ethanol + 2 Ferricytochrome c <=> 2 Ferrocytochrome c + Acetaldehyde + 2 H+ (R05198, EC 1.1.2.8). Catalysed by alcohol dehydrogenase (cytochrome c): JL100_010680.
2-Octaprenyl-3-methyl-5-hydroxy-6-methoxy-1,4-benzoquinone <=> Ubiquinone-8. 2-Octaprenyl-3-methyl-5-hydroxy-6-methoxy-1,4-benzoquinone + S-Adenosyl-L-methionine <=> Ubiquinone-8 + S-Adenosyl-L-homocysteine (R05614, EC 2.1.1.64). Catalysed by 2-polyprenyl-6-hydroxyphenyl methylase / 3-demethylubiquinone-9 3-methyltransferase: ubiG.
Protochlorophyllide <=> Divinylprotochlorophyllide. Divinylprotochlorophyllide + 2 H+ <=> Protochlorophyllide (R06271). Catalysed by divinyl protochlorophyllide a 8-vinyl-reductase: bchJ (JL100_031490).
Chlorophyllide <=> Protochlorophyllide. Chlorophyllide + Oxidized ferredoxin + 2 ADP + 2 Orthophosphate <=> Protochlorophyllide + Reduced ferredoxin + 2 ATP + 2 H2O (R06282, EC 1.3.7.7). Catalysed by light-independent protochlorophyllide reductase subunit L: bchL (JL100_009025); light-independent protochlorophyllide reductase subunit N: JL100_009040; light-independent protochlorophyllide reductase subunit B: JL100_009035.
Chlorophyllide <=> Chlorophyll a. Chlorophyllide + Phytyl diphosphate <=> Chlorophyll a + Diphosphate (R06284, EC 2.5.1.62). Catalysed by chlorophyll/bacteriochlorophyll a synthase: chlG (JL100_008825).
Chlorophyllide b <=> Chlorophyll b. Chlorophyllide b + Phytyl diphosphate <=> Chlorophyll b + Diphosphate (R09067, EC 2.5.1.62). Catalysed by chlorophyll/bacteriochlorophyll a synthase: chlG.
Chlorophyllide <=> 3-Vinylbacteriochlorophyllide a. Chlorophyllide + 2 Reduced ferredoxin + ATP + H2O + 2 H+ <=> 3-Vinylbacteriochlorophyllide a + 2 Oxidized ferredoxin + ADP + Orthophosphate (R09053, EC 1.3.7.15). Catalysed by 3,8-divinyl chlorophyllide a/chlorophyllide a reductase subunit X: JL100_008920; 3,8-divinyl chlorophyllide a/chlorophyllide a reductase subunit Y: bchY (JL100_008925); 3,8-divinyl chlorophyllide a/chlorophyllide a reductase subunit Z: bchZ (JL100_008930).
3-Vinylbacteriochlorophyllide a <=> 3-Hydroxyethylbacteriochlorophyllide a. 3-Vinylbacteriochlorophyllide a + H2O <=> 3-Hydroxyethylbacteriochlorophyllide a (R09054, EC 4.2.1.165). Catalysed by 3-vinyl bacteriochlorophyllide hydratase: bchF (JL100_009045).
3-Hydroxyethylbacteriochlorophyllide a <=> Bacteriochlorophyllide a. 3-Hydroxyethylbacteriochlorophyllide a + NAD+ <=> Bacteriochlorophyllide a + NADH + H+ (R09055, EC 1.1.1.396). Catalysed by bacteriochlorophyllide a dehydrogenase: bchC (JL100_008915).
Bacteriochlorophyllide a <=> Geranylgeranyl bacteriochlorophyllide a. Geranylgeranyl diphosphate + Bacteriochlorophyllide a <=> Geranylgeranyl bacteriochlorophyllide a + Diphosphate (R11514, EC 2.5.1.133). Catalysed by chlorophyll/bacteriochlorophyll a synthase: chlG.
Chlorophyllide <=> 3-Hydroxyethylchlorophyllide a. Chlorophyllide + H2O <=> 3-Hydroxyethylchlorophyllide a (R09059, EC 4.2.1.165). Catalysed by 3-vinyl bacteriochlorophyllide hydratase: bchF.
3-Hydroxyethylchlorophyllide a <=> 3-Hydroxyethylbacteriochlorophyllide a. 3-Hydroxyethylchlorophyllide a + 2 Reduced ferredoxin + ATP + H2O + 2 H+ <=> 3-Hydroxyethylbacteriochlorophyllide a + 2 Oxidized ferredoxin + ADP + Orthophosphate (R09060, EC 1.3.7.15). Catalysed by 3,8-divinyl chlorophyllide a/chlorophyllide a reductase subunit X: JL100_008920; 3,8-divinyl chlorophyllide a/chlorophyllide a reductase subunit Y: bchY; 3,8-divinyl chlorophyllide a/chlorophyllide a reductase subunit Z: bchZ.
Diplopterol <=> Squalene. Squalene + H2O <=> Diplopterol (R07323, EC 4.2.1.129). Catalysed by squalene-hopene/tetraprenyl-beta-curcumene cyclase: shc (JL100_005555).
dTDP-6-deoxy-beta-L-talose <=> dTDP-L-rhamnose (R10279, EC 5.1.3.25). Catalysed by dTDP-L-rhamnose 4-epimerase: JL100_020060.
meso-2,3-Butanediol <=> (R)-Acetoin. meso-2,3-Butanediol + NAD+ <=> (R)-Acetoin + NADH + H+ (R10505, EC 1.1.1.-). Catalysed by meso-butanediol dehydrogenase / (S,S)-butanediol dehydrogenase / diacetyl reductase: JL100_021735; meso-butanediol dehydrogenase / (S,S)-butanediol dehydrogenase / diacetyl reductase: JL100_016015.
Bacteriochlorophyll a <=> Geranylgeranyl bacteriochlorophyllide a. Bacteriochlorophyll a + 3 NADP+ <=> Geranylgeranyl bacteriochlorophyllide a + 3 NADPH + 3 H+ (R11226, EC 1.3.1.111). Catalysed by geranylgeranyl diphosphate/geranylgeranyl-bacteriochlorophyllide a reductase: JL100_008830.
Dihydro-heme d1 <=> Heme d1. Dihydro-heme d1 + Acceptor <=> Heme d1 + Reduced acceptor (R12698). Catalysed by dihydro-heme d1 dehydrogenase: JL100_027825.
UDP-glucose <=> D-Glucose 1-phosphate. UTP + D-Glucose 1-phosphate <=> Diphosphate + UDP-glucose (R00289, EC 2.7.7.9). Catalysed by UTP--glucose-1-phosphate uridylyltransferase: galU (JL100_019820).
D-Fructose <=> D-Fructose 6-phosphate. ATP + D-Fructose <=> ADP + D-Fructose 6-phosphate (R00760, EC 2.7.1.4). Catalysed by fructokinase: JL100_010930, JL100_013050, JL100_034265.
Sucrose <=> D-Fructose. Sucrose + H2O <=> D-Fructose + D-Glucose (R00801, EC 3.2.1.20). Catalysed by alpha-glucosidase: JL100_005600, JL100_019410, JL100_019720, JL100_035685.
UDP-glucose <=> alpha,alpha'-Trehalose 6-phosphate. UDP-glucose + alpha-D-Glucose 6-phosphate <=> UDP + alpha,alpha'-Trehalose 6-phosphate (R02737, EC 2.4.1.15). Catalysed by trehalose 6-phosphate synthase: otsA (JL100_022680).
alpha,alpha'-Trehalose 6-phosphate <=> alpha,alpha-Trehalose. alpha,alpha'-Trehalose 6-phosphate + H2O <=> alpha,alpha-Trehalose + Orthophosphate (R02778, EC 3.1.3.12). Catalysed by trehalose 6-phosphate phosphatase: otsB (JL100_022670).
Prephytoene diphosphate <=> all-trans-Phytoene + Diphosphate (R07270, EC 2.5.1.32). Catalysed by 15-cis-phytoene synthase: JL100_008885.
Enzyme N6-(dihydrolipoyl)lysine + NAD+ <=> Enzyme N6-(lipoyl)lysine + NADH + H+ (R07618, EC 1.8.1.4). Catalysed by dihydrolipoyl dehydrogenase: lpdA.

[Other genes on the map]
ppdK (JL100_002650): pyruvate, phosphate dikinase [K01006; EC 2.7.9.1]
JL100_033475: pyruvate, phosphate dikinase [K01006; EC 2.7.9.1]
plsX (JL100_024040): phosphate acyltransferase PlsX [K03621; EC 2.3.1.274]
aguB (JL100_009500): N-carbamoylputrescine amidase [K12251; EC 3.5.1.53]

[Modules complete in this genome]
Valine/isoleucine biosynthesis, pyruvate => valine / 2-oxobutanoate => isoleucine (M00019)
Cysteine biosynthesis, serine => cysteine (M00021)
Shikimate pathway, phosphoenolpyruvate + erythrose-4P => chorismate (M00022)
Tryptophan biosynthesis, chorismate => tryptophan (M00023)
Histidine biosynthesis, PRPP => histidine (M00026)
Glyoxylate cycle (M00012)
Threonine biosynthesis, aspartate => homoserine => threonine (M00018)
Heme biosynthesis, plants and bacteria, glutamate => heme (M00121)
Lycopene biosynthesis, geranylgeranyl-PP => lycopene (M00097)
Trehalose biosynthesis, D-glucose-1P => trehalose (M00565)
Leucine biosynthesis, 2-oxoisovalerate => 2-oxoisocaproate (M00432)
Siroheme biosynthesis, glutamyl-tRNA => siroheme (M00846)
dTDP-L-Rha biosynthesis, Glc-1P => dTDP-L-Rha (M00793)
Spirilloxanthin biosynthesis, bacteria, lycopene => spirilloxanthin (M01039)

[Related pathways]
Glycolysis / Gluconeogenesis; Citrate cycle (TCA cycle); Pentose phosphate pathway; Ascorbate and aldarate metabolism; Mycolic acid biosynthesis; Ubiquinone and other terpenoid-quinone biosynthesis; Arginine biosynthesis; Purine metabolism; Alanine, aspartate and glutamate metabolism; Glycine, serine and threonine metabolism; Monobactam biosynthesis; Cysteine and methionine metabolism; Valine, leucine and isoleucine degradation; Valine, leucine and isoleucine biosynthesis; Lysine biosynthesis; Penicillin and cephalosporin biosynthesis; Carbapenem biosynthesis; Histidine metabolism; Tryptophan metabolism; Phenylalanine, tyrosine and tryptophan biosynthesis; Novobiocin biosynthesis; Phosphonate and phosphinate metabolism; Cyanoamino acid metabolism; Starch and sucrose metabolism; Streptomycin biosynthesis; Polyketide sugar unit biosynthesis; Acarbose and validamycin biosynthesis; Glycerophospholipid metabolism; alpha-Linolenic acid metabolism; Glyoxylate and dicarboxylate metabolism; Butanoate metabolism; Riboflavin metabolism; Pantothenate and CoA biosynthesis; Porphyrin metabolism; Terpenoid backbone biosynthesis; Carotenoid biosynthesis; Sesquiterpenoid and triterpenoid biosynthesis; Biosynthesis of various plant secondary metabolites; Biosynthesis of siderophore group nonribosomal peptides; Biosynthesis of vancomycin group antibiotics
